1287066.3 (emmamglass/Bacterial_Pathogens_GENRE_Database): Selenocompound metabolism
Organism: Enterococcus faecalis DENG1
11 reactions and 32 genes.
The model file names no subsystems; reactions are grouped by the subsystem or pathway that their identifiers have in BiGG, VMH, KEGG or MetaCyc, so a group may be only a fragment of its pathway.
Identifiers like efi:OG1RF_12197 are KEGG genes, often of other species, which seem to stand in for this genome's matching genes.

1. Selenocystathionine L-homocysteine-lyase (deaminating), EC 4.4.1.8
   Selenocystathionine + H2O <-> Selenohomocysteine + NH3 + Pyruvate  (cytosol)
   Genes: efi:OG1RF_12197 or efl:EF62_0418 or tta:Theth_1508 or efl:EF62_0679

2. 5-methyltetrahydropteroyltri-L-glutamate:L-selenohomocysteine Se-methyltransferase, EC 2.1.1.13, 2.1.1.14
   5-Methyltetrahydropteroyltri-L-glutamate + Selenohomocysteine <-> Tetrahydropteroyltri-L-glutamate + Selenomethionine  (cytosol)
   Genes: daa:AKL17_2636 or efd:EFD32_0327

3. Selenomethionine methanethiol-lyase (deaminating), EC 4.4.1.1, 4.4.1.11
   Selenomethionine + H2O <-> Methaneselenol + NH3 + 2-Oxobutyrate  (cytosol)
   Genes: cbi:CLJ_B0032 or gai:IMCC3135_27095

4. methaneselenol:NADP+ oxidoreductase, EC 1.8.1.9
   Methylselenic acid + 2 NADPH + 3 H+ <-> Methaneselenol + 2 H2O + 2 NADP  (cytosol)
   Genes: elm:ELI_0642 or chrz:CO230_04525 or camu:CA2015_1308 or tum:CBW65_19860 or efa:EF1338 or sphz:E3D81_00260 or efl:EF62_2892 or tfa:BW733_11380

5. Selenomethionine:tRNAMet ligase (AMP-forming), EC 6.1.1.10
   ATP + 2 H+ + Selenomethionine + tRNA(Met) <-> Selenomethionyl-tRNA(Met) + PPi + AMP  (cytosol)
   Genes: efa:EF0930

6. Hydrogen selenide:NADP+ oxidoreductase, EC 1.8.1.-, 1.8.1.9
   Selenite + 3 NADPH + 4 H+ <-> Selenide + 3 H2O + 3 NADP  (cytosol)
   Genes: elm:ELI_0642 or chrz:CO230_04525 or camu:CA2015_1308 or tum:CBW65_19860 or efa:EF1338 or sphz:E3D81_00260 or efl:EF62_2892 or tfa:BW733_11380

7. CHLREDRAFT_179884 aminotransferase-like protein [SP:A8JGE3_CHLRE], EC 4.4.1.16
   Selenocysteine + AH2 <-> L-Alanine + Selenide + A  (cytosol)
   Genes: efn:DENG_02345 or rvi:RVIR1_05940 or cuj:CUL131002_1183c or crs:FQB35_15330

8. Selenide,Water Dikinase, EC 2.7.9.3
   H2O + ATP + Selenide <-> Phosphate + AMP + H+ + Selenophosphate  (cytosol)
   Genes: efl:EF62_2737

9. Selenocysteine synthase, EC 2.9.1.1
   Selenophosphate + L-Seryl-tRNA(Sec) <-> L-Selenocysteinyl-tRNA(Sec) + Phosphate + 2 H+  (cytosol)
   Genes: efn:DENG_02862 or efl:EF62_1210

10. selenite:reduced acceptor oxidoreductase, EC 1.97.1.9
   H2O + Selenite + A <-> Selenate + AH2  (cytosol)
   Genes: efn:DENG_02519

11. ATP:selenate adenylyltransferase, EC 2.7.7.4
   Selenate + ATP <-> PPi + Adenylylselenate  (cytosol)
   Genes: bvl:BF3285c1_0489 or rpd:RPD_1153 or nmv:NITMOv2_0338 or bsym:CIT39_26695 or pmob:HG718_01310 or ksc:CD178_02331 or fer:FNB15_04195